L-arginine degradation IV (arginine decarboxylase/agmatine deiminase pathway) in an organism or community that the file does not name
Subsystem of Model Exported from COBRA Toolbox (duartetorreserick/Genome-scale_metabolic_reconstruction), a genome-scale metabolic model of an organism or community that the file does not name. It holds 3 reactions and 6 genes.
The model file names no subsystems; reactions are grouped by the subsystem or pathway that their identifiers have in BiGG, VMH, KEGG or MetaCyc, so a group may be only a fragment of its pathway.

reaction | equation | compartment | EC | gene rule | PMID
ARGDECARBOX-RXN: L-Arginine carboxy-lyase | H+ + L-arginine -> CO2 + agmatine | cytosol | 4.1.1.19 | G_PHVUL.009G002500 or G_PHVUL.011G051400 or G_PHVUL.011G051300 or G_PHVUL.011G051100 | -
AGMATINE-DEIMINASE-RXN: Agmatine iminohydrolase | H2O + agmatine -> ammonium + N-carbamoylputrescine | cytosol | 3.5.3.12 | G_PHVUL.003G180900 | -
N-CARBAMOYLPUTRESCINE-AMIDASE-RXN: N-Carbamoylputrescine amidohydrolase | 2 H+ + H2O + N-carbamoylputrescine -> CO2 + ammonium + putrescine | cytosol | 3.5.1.53 | G_PHVUL.005G123100 | -

Genes: G_PHVUL.005G123100, G_PHVUL.009G002500, G_PHVUL.011G051400, G_PHVUL.011G051300, G_PHVUL.011G051100, G_PHVUL.003G180900